One subsystem of Path2Models BMID000000142367, a genome-scale metabolic model of Escherichia coli O18:K1:H7 (strain IHE3034 / ExPEC): 27 reactions and 42 genes.
The model assigns no subsystems; reactions are grouped by the KEGG pathway of their KEGG reaction, so a group may be only a fragment of its pathway. Arrows are two-way because the pipeline did not curate directions.

reaction | equation | compartment | EC | gene rule | PMID
D-Ribulose-5-phosphate 3-epimerase | D-xylulose 5-phosphate(2-) ⇌ D-ribulose 5-phosphate(2-) | intracellular | 5.1.3.1 | ECOK1_3799 or MetaCyc_GI9T_3797_MONOMER or MetaCyc_GI9T_4596_MONOMER | -
ATP:D-ribulose 5-phosphotransferase | H(+) + D-ribulose 5-phosphate(2-) + ADP ⇌ ATP + D-Ribulose | intracellular | 2.7.1.16, 2.7.1.47 | ECOK1_0062 | -
3-dehydro-L-gulonate-6-phosphate carboxy-lyase | H(+) + 3-dehydro-L-gulonate 6-phosphate ⇌ L-xylulose 5-phosphate(2-) + CO(2) | intracellular | 4.1.1.85 | ECOK1_4029 or ECOK1_4710 or MetaCyc_GI9T_4027_MONOMER | -
L-ribulose-5-phosphate 3-epimerase | L-xylulose 5-phosphate(2-) ⇌ L-ribulose 5-phosphate(2-) | intracellular | 5.-.-.-, 5.1.3.1, 5.1.3.22 | ECOK1_4030 or ECOK1_4711 or MetaCyc_GI9T_4028_MONOMER or MetaCyc_GI9T_4709_MONOMER | -
ATP:L-ribulose 5-phosphotransferase | H(+) + ADP + L-ribulose 5-phosphate(2-) ⇌ L-Ribulose + ATP | intracellular | 2.7.1.16 | ECOK1_0062 | -
L-Arabinose aldose-ketose-isomerase | L-arabinopyranose ⇌ L-Ribulose | intracellular | 5.3.1.4 | ECOK1_0061 | -
L-ribulose-5-phosphate 4-epimerase | D-xylulose 5-phosphate(2-) ⇌ L-ribulose 5-phosphate(2-) | intracellular | 5.1.3.4 | ECOK1_0060 or ECOK1_4031 or ECOK1_4712 or MetaCyc_GI9T_60_MONOMER or MetaCyc_GI9T_4029_MONOMER or MetaCyc_GI9T_4710_MONOMER | -
ATP:L-xylulose 5-phosphotransferase | H(+) + L-xylulose 5-phosphate(2-) + ADP ⇌ ATP + L-Xylulose | intracellular | 2.7.1.53 | ECOK1_4028 | -
ATP:L-xylulose 1-phosphotransferase | ATP + L-Xylulose ⇌ ADP + L-Xylulose 1-phosphate | intracellular | 2.7.1.5 | ECOK1_4371 | -
L-xylulose 1-phosphate glycolaldehyde-lyase (glycerone-phosphate-forming) | H(+) + glycolaldehyde + glycerone phosphate ⇌ L-Xylulose 1-phosphate | intracellular | 4.1.2.19 | ECOK1_4369 | -
ATP:3-dehydro-L-gulonate 6-phosphotransferase | H(+) + 3-dehydro-L-gulonate 6-phosphate + ADP ⇌ ATP + 3-dehydro-L-gulonate | intracellular | 2.7.1.53 | ECOK1_4028 | -
3-Dehydro-L-gulonate:NAD+ 2-oxidoreductase | H(+) + NADH(2-) + 2,3-diketogulonate ⇌ 3-dehydro-L-gulonate + NAD(+) | intracellular | 1.1.1.130 | ECOK1_4022 | -
3-Dehydro-L-gulonate:NADP+ 2-oxidoreductase | H(+) + NADPH + 2,3-diketogulonate ⇌ NADP(+) + 3-dehydro-L-gulonate | intracellular | 1.1.1.130 | ECOK1_4022 or MetaCyc_GI9T_4020_MONOMER | -
UDP-glucose:NAD+ 6-oxidoreductase | H2O + UDP-D-glucose(2-) + 2 NAD(+) ⇌ 3 H(+) + 2 NADH(2-) + UDP-alpha-D-glucuronate(3-) | intracellular | 1.1.1.22 | ECOK1_2258 or MetaCyc_GI9T_2258_MONOMER | -
D-Mannonate:NAD+ 5-oxidoreductase | H(+) + NADH(2-) + D-fructuronate ⇌ D-mannonate + NAD(+) | intracellular | 1.1.1.57 | ECOK1_4822 | -
D-mannonate hydro-lyase | H2O + 2-dehydro-3-deoxy-D-gluconate ⇌ D-mannonate | intracellular | 4.2.1.8 | ECOK1_4821 or MetaCyc_GI9T_4819_MONOMER | -
D-Altronate:NAD+ 3-oxidoreductase | H(+) + NADH(2-) + D-Tagaturonate ⇌ D-altronate + NAD(+) | intracellular | 1.1.1.57, 1.1.1.58 | ECOK1_1668 | -
D-altronate hydro-lyase (2-dehydro-3-deoxy-D-gluconate-forming) | H2O + 2-dehydro-3-deoxy-D-gluconate ⇌ D-altronate | intracellular | 4.2.1.7 | ECOK1_3521 or MetaCyc_GI9T_3519_MONOMER | -
2-Dehydro-3-deoxy-D-gluconate:NAD+ 5-oxidoreductase | H(+) + NADH(2-) + 3-deoxy-D-glycero-hexo-2,5-diulosonate ⇌ 2-dehydro-3-deoxy-D-gluconate + NAD(+) | intracellular | 1.1.1.125, 1.1.1.127 | ECOK1_3246 | -
beta-D-glucuronoside glucuronosohydrolase | acceptor beta-D-glucuronoside + H2O ⇌ D-glucopyranuronate + a primary alcohol | intracellular | 3.2.1.31 | ECOK1_1735 | -
D-glucuronate aldose-ketose-isomerase | D-glucopyranuronate ⇌ D-fructuronate | intracellular | 5.3.1.12 | ECOK1_3522 | -
ATP:D-xylulose 5-phosphotransferase | H(+) + D-xylulose 5-phosphate(2-) + ADP ⇌ ATP + D-Xylulose | intracellular | 2.7.1.17 | ECOK1_4011 | -
D-xylose aldose-ketose-isomerase | D-xylose ⇌ D-Xylulose | intracellular | 5.3.1.5 | ECOK1_4012 | -
UTP:alpha-D-glucose-1-phosphate uridylyltransferase | H(+) + diphosphate(3-) + UDP-D-glucose(2-) ⇌ H(+) + UTP (3-) + alpha-D-glucose 1-phosphate(2-) | intracellular | 2.7.7.9 | ECOK1_1390 or ECOK1_2270 or MetaCyc_GI9T_1390_MONOMER | -
D-Galacturonate aldose-ketose-isomerase | D-Tagaturonate ⇌ alpha-D-galacturonate | intracellular | 5.3.1.12 | ECOK1_3522 | -
Pectin pectylhydrolase | H2O + a pectin ⇌ methanol + Pectate | intracellular | 3.1.1.11 | ECOK1_0774 | -
5-Dehydro-4-deoxy-D-glucuronate ketol-isomerase | 5-dehydro-4-deoxy-D-glucuronate ⇌ 3-deoxy-D-glycero-hexo-2,5-diulosonate | intracellular | 5.3.1.17 | ECOK1_3247 or MetaCyc_GI9T_3245_MONOMER | -

Genes: ECOK1_3799, MetaCyc_GI9T_3797_MONOMER, MetaCyc_GI9T_4596_MONOMER, ECOK1_4029, ECOK1_4710, MetaCyc_GI9T_4027_MONOMER, ECOK1_4028, ECOK1_1735, ECOK1_0061, ECOK1_0062, ECOK1_0060, ECOK1_4031, ECOK1_4712, MetaCyc_GI9T_60_MONOMER, MetaCyc_GI9T_4029_MONOMER, MetaCyc_GI9T_4710_MONOMER, ECOK1_4030, ECOK1_4711, MetaCyc_GI9T_4028_MONOMER, MetaCyc_GI9T_4709_MONOMER, ECOK1_4011, ECOK1_4012, ECOK1_1390, ECOK1_2270, MetaCyc_GI9T_1390_MONOMER, ECOK1_2258, MetaCyc_GI9T_2258_MONOMER, ECOK1_3522, ECOK1_4822, ECOK1_4821, MetaCyc_GI9T_4819_MONOMER, ECOK1_3521, MetaCyc_GI9T_3519_MONOMER, ECOK1_1668, ECOK1_4022, MetaCyc_GI9T_4020_MONOMER, ECOK1_0774, ECOK1_3247, MetaCyc_GI9T_3245_MONOMER, ECOK1_3246, ECOK1_4371, ECOK1_4369

Subsystem: Pentose and glucuronate interconversions